Cardiolipin Biosynthesis CL(i-12:0/i-18:0/i-22:0/23:0) (PW481295)

Organism: Homo sapiens
Category: Metabolic

Description
Cardiolipin (CL) is an important component of the inner mitochondrial membrane where it constitutes about 20% of the total lipid composition. It is essential for the optimal function of numerous enzymes that are involved in mitochondrial energy metabolism (Wikipedia). Cardiolipin biosynthesis occurs mainly in the mitochondria, but there also exists an alternative synthesis route for CDP-diacylglycerol that takes place in the endoplasmic reticulum. This second route may supplement this pathway. All membrane-localized enzymes are coloured dark green in the image. First, dihydroxyacetone phosphate (or glycerone phosphate) from glycolysis is used by the cytosolic enzyme glycerol-3-phosphate dehydrogenase [NAD(+)] to synthesize sn-glycerol 3-phosphate. Second, the mitochondrial outer membrane enzyme glycerol-3-phosphate acyltransferase esterifies an acyl-group to the sn-1 position of sn-glycerol 3-phosphate to form 1-acyl-sn-glycerol 3-phosphate (lysophosphatidic acid or LPA). Third, the enzyme 1-acyl-sn-glycerol-3-phosphate acyltransferase converts LPA into phosphatidic acid (PA or 1,2-diacyl-sn-glycerol 3-phosphate) by esterifying an acyl-group to the sn-2 position of the glycerol backbone. PA is then transferred to the inner mitochondrial membrane to continue cardiolipin synthesis. Fourth, magnesium-dependent phosphatidate cytidylyltransferase catalyzes the conversion of PA into CDP-diacylglycerol. Fifth, CDP-diacylglycerol--glycerol-3-phosphate 3-phosphatidyltransferase synthesizes phosphatidylglycerophosphate (PGP). Sixth, phosphatidylglycerophosphatase and protein-tyrosine phosphatase dephosphorylates PGP to form phosphatidylglycerol (PG). Last, cardiolipin synthase catalyzes the synthesis of cardiolipin by transferring a phosphatidyl group from a second CDP-diacylglycerol to PG. It requires a divalent metal cation cofactor.

Reactions among these elements
1. Dihydroxyacetone phosphate + NADH => Glycerol 3-phosphate + NAD; catalysed by Glycerol-3-phosphate dehydrogenase [NAD(+)], cytoplasmic (GPD1)
2. Isododecanoyl-CoA + Glycerol 3-phosphate => Coenzyme A + LysoPA(i-12:0/0:0); catalysed by Glycerol-3-phosphate acyltransferase (GPAM)
3. LysoPA(i-12:0/0:0) + Isooctadecanoyl-CoA => PA(i-12:0/i-18:0) + Coenzyme A; catalysed by 1-Acyl-sn-glycerol-3-phosphate acyltransferase epsilon (AGPAT5)
4. Cytidine triphosphate + PA(i-12:0/i-18:0) => Pyrophosphate + CDP-DG(i-12:0/i-18:0); catalysed by Phosphatidate cytidylyltransferase 2 (CDS2)
5. CDP-DG(i-12:0/i-18:0) + Glycerol 3-phosphate => PGP(i-12:0/i-18:0) + Cytidine monophosphate; catalysed by CDP-diacylglycerol--glycerol-3-phosphate 3-phosphatidyltransferase, mitochondrial (PGS1)

Proteins
Glycerol-3-phosphate dehydrogenase [NAD(+)], cytoplasmic (GPD1, P21695); 1-Acyl-sn-glycerol-3-phosphate acyltransferase epsilon (AGPAT5, Q9NUQ2); Phosphatidate cytidylyltransferase 2 (CDS2, O95674); CDP-diacylglycerol--glycerol-3-phosphate 3-phosphatidyltransferase, mitochondrial (PGS1, Q32NB8); Phosphatidylglycerophosphatase and protein-tyrosine phosphatase 1 (PTPMT1, Q8WUK0); Cardiolipin synthase (CRLS1, Q9UJA2); Glycerol-3-phosphate acyltransferase

Genes in the diagram
GPAM

Metabolites
CDP-DG(i-12:0/i-18:0); Coenzyme A; Cytidine monophosphate; Cytidine triphosphate; Dihydroxyacetone phosphate; Glycerol 3-phosphate; Hydrogen Ion; Isododecanoyl-CoA; Isooctadecanoyl-CoA; LysoPA(i-12:0/0:0); NAD; NADH; PA(i-12:0/i-18:0); PG(16:0/16:0); PGP(i-12:0/i-18:0); Phosphate; Pyrophosphate; Water

References
PMID 16678169, PMID 21173190, PMID 22409430, PMID 18238778, PMID 16460752